Sphingolipid metabolism in Chryseobacterium gallinarum
Subsystem of 1324352.13 (emmamglass/ProbioticsAndWomensHealth), a genome-scale metabolic model of Chryseobacterium gallinarum. It holds 3 reactions and 5 genes.
The model file names no subsystems; reactions are grouped by the subsystem or pathway that their identifiers have in BiGG, VMH, KEGG or MetaCyc, so a group may be only a fragment of its pathway.
Identifiers like tep:TepRe1_0750 are KEGG genes, often of other species, which seem to stand in for this genome's matching genes.

reaction | equation | compartment | EC | gene rule | PMID
rxn15402_c: R06099 | LacCer + H2O ⇌ alpha-D-Galactose + Glucocerebroside | cytosol | 3.2.1.23 | tep:TepRe1_0750 or alus:STSP2_02529 | -
rxn15218_c: D-Glucosyl-N-acylsphingosine glucohydrolase | H2O + Glucocerebroside ⇌ Ceramide + ALPHA-D-GLUCOSE | cytosol | 3.2.1.45 | cgn:OK18_16735 or cgn:OK18_16725 | -
rxn15216_c: N-Acylsphingosine amidohydrolase | H2O + Ceramide ⇌ Sphingoid + Fatty acid | cytosol | 3.5.1.23 | chk:D4L85_32730 | -